AGORA 1.03 Bifidobacterium animalis lactis Bi-07: Heme synthesis
Organism: Bifidobacterium animalis lactis Bi-07
7 reactions and 1 gene.

reaction | equation | compartment | EC | gene rule | PMID
FCLTc: Ferrochelatase, Cytosol | Fe2+ + Protoporphyrin -> 2 H+ + Protoheme | cytosol | - | - | -
G1SAT: glutamate-1-semialdehyde aminotransferase | L-Glutamate 1-semialdehyde <-> 5-Amino-4-oxopentanoate | cytosol | 5.4.3.8 | - | -
PPBNGS: Porphobilinogen Synthase | 2 5-Amino-4-oxopentanoate -> 2 H2O + H+ + Porphobilinogen | cytosol | 4.2.1.24 | - | -
HMBS: Hydroxymethylbilane Synthase | H2O + 4 Porphobilinogen -> Hydroxymethylbilane + 4 Ammonium | cytosol | 2.5.1.61, 4.3.1.8 | - | -
UPP3S: Uroporphyrinogen-Iii Synthase | Hydroxymethylbilane -> H2O + Uroporphyrinogen III | cytosol | 4.2.1.75 | - | -
UPPDC1: Uroporphyrinogen Decarboxylase (Uroporphyrinogen Iii) | 4 H+ + Uroporphyrinogen III -> 4 CO2 + Coproporphyrinogen III | cytosol | 4.1.1.37 | - | -
CPPPGO: Coproporphyrinogen Oxidase (O2 Required) | Coproporphyrinogen III + 2 H+ + O2 -> 2 CO2 + 2 H2O + Protoporphyrinogen IX | cytosol | 1.3.3.3 | 742729.5.peg.898 | -